AGORA2 Staphylococcus aureus subsp aureus 21342: Reactions with no subsystem
Organism: Staphylococcus aureus subsp aureus 21342
13 reactions and 19 genes.

1. ATP synthase (four protons for one ATP), EC 3.6.3.14
   ADP [cytosol] + 4 H+ [extracellular space] + phosphate [cytosol] => ATP [cytosol] + H2O [cytosol] + 3 H+ [cytosol]
   Genes: SA21342_RS12940 and SA21342_RS12935 and unknown genes and SA21342_RS12945 and unknown genes and SA21342_RS12955 and SA21342_RS12950

2. cytochrome oxidase bd (ubiquinol-8: 2 protons), EC 1.10.3.14
   2 H+ [cytosol] + 0.5 O2 [cytosol] + Ubiquinol-8 [cytosol] => H2O [cytosol] + 2 H+ [extracellular space] + Ubiquinone-8 [cytosol]
   Genes: 904772.3.2501.peg or 904772.3.2502.peg

3. hydrogenase (ubiquinone-8: 2 protons), EC 1.12.99.6
   Hydrogen [cytosol] + 2 H+ [cytosol] + Ubiquinone-8 [cytosol] => 2 H+ [extracellular space] + Ubiquinol-8 [cytosol]
   Genes: unknown genes and SA21342_RS16860 and unknown genes

4. NADH dehydrogenase (ubiquinone-8 ), EC 1.6.5.3
   H+ + NADH + Ubiquinone-8 => NAD+ + Ubiquinol-8  (cytosol)
   Genes: (SA21342_RS08075 or SA21342_RS08060) or SA21342_RS09050

5. Nitrate reductase (Ubiquinol-8), EC 1.7.99.4
   2 H+ [cytosol] + Nitrate [cytosol] + Ubiquinol-8 [cytosol] => H2O [cytosol] + 2 H+ [extracellular space] + Nitrite [cytosol] + Ubiquinone-8 [cytosol]
   Genes: 904772.3.1115_3.peg or 904772.3.1116_4.peg or 904772.3.1117_2.peg or 904772.3.1118_1.peg

6. Cytochrome oxidase, proton pump (Menaquinol), EC 1.10.3.12
   4 H+ [cytosol] + Menaquinol 8 [cytosol] + 0.5 O2 [cytosol] => H2O [cytosol] + 4 H+ [extracellular space] + Menaquinone 8 [cytosol]
   Genes: 904772.3.1847_10.peg or 904772.3.1848_9.peg or 904772.3.1849_11.peg or 904772.3.1850_12.peg

7. NADH dehydrogenase (menaquinone-8 & 0 protons), EC 1.6.5.3
   H+ + Menaquinone 8 + NADH => Menaquinol 8 + NAD+  (cytosol)
   Genes: (SA21342_RS08060 or SA21342_RS08075) or SA21342_RS09050

8. cytochrome oxidase bd (menaquinol-8: 2 protons), EC 1.10.3.12
   2 H+ [cytosol] + Menaquinol 8 [cytosol] + 0.5 O2 [cytosol] => H2O [cytosol] + 2 H+ [extracellular space] + Menaquinone 8 [cytosol]
   Genes: 904772.3.2501.peg or 904772.3.2502.peg

9. bio1
   0.0079397 10-Formyltetrahydrofolate + 0.0079397 2-Demethylmenaquinone 8 + 0.0079397 5-Methyltetrahydrofolate + 0.0079397 acyl carrier protein + 0.0018061 Peptidoglycan polymer (n subunits) + 0.0079397 Adenosylcobalamin + 0.0018061 Anteisoheptadecanoyllipoteichoic acid (n=24), linked, unsubstituted + 0.0018061 Anteisoheptadecanoyllipoteichoic acid (n=24), linked, N-acetyl-D-glucosamine + 0.0018061 Anteisoheptadecanoyllipoteichoic acid (n=24), linked, D-alanine substituted + 0.0018061 Anteisoheptadecanoyllipoteichoic acid (n=24), linked, glucose substituted + 0.26756 L-alanine + 0.0079397 S-Adenosyl-L-methionine + 0.1934 L-arginine + 0.14833 L-asparagine + 0.14833 L-aspartate + 41.2914 ATP + 0.0079397 calcium(2+) + 0.0079397 Chloride + 0.0085871 cardiolipin (tetraoctadecanoyl, n-C18:0) + 0.0085871 cardiolipin (14-methyl-hexadecanoyl, anteiso-C17) + 0.0085871 cardiolipin (15-methyl-hexadecanoyl, iso-C17) + 0.0079397 CoA + 0.0079397 Co2+ + 0.026124 CTP + 0.0079397 Cu2+ + 0.056954 L-cysteine + 0.018089 dATP + 0.0087892 dCTP + 0.0087892 dGTP + DNA replication + 0.018089 dTTP + 0.0079397 FAD + 0.0079397 Fe2+ + 0.0079397 Fe3+ + 0.261 L-glutamine + 0.261 L-glutamate + 0.40933 Glycine + 0.0018061 glycerol teichoic acid (n=45), linked, unsubstituted + 0.0018061 glycerol teichoic acid (n=45), linked, D-ala substituted + 0.0018061 glycerol teichoic acid (n=45), linked, glucose substituted + 0.0079397 Reduced glutathione + 0.042403 GTP + 41.257 H+ + 0.081948 L-histidine + 0.0018061 Isoheptadecanoyllipoteichoic acid (n=24), linked, unsubstituted + 0.0018061 Isoheptadecanoyllipoteichoic acid (n=24), linked, N-acetyl-D-glucosamine + 0.0018061 Isoheptadecanoyllipoteichoic acid (n=24), linked, D-alanine substituted + 0.0018061 Isoheptadecanoyllipoteichoic acid (n=24), linked, glucose substituted + 0.27043 L-isoleucine + 0.0079397 potassium + 0.34746 L-leucine + 0.3237 L-lysine + 0.1135 L-methionine + 0.0079397 magnesium + 0.0079397 Mn2+ + 0.0079397 Menaquinone 8 + 0.0079397 NAD+ + 0.0079397 NADP+ + 0.0085871 phosphatidylethanolamine (dioctadecanoyl, n-C18:0) + 0.0085871 Phosphatidylethanolamine (14-methyl-hexadecanoyl, anteiso-C17) + 0.0085871 Phosphatidylethanolamine (15-methyl-hexadecanoyl, iso-C17) + 0.0085871 Phosphatidylglycerol (dioctadecanoyl, n-C18:0) + 0.0085871 Phosphatidylglycerol (14-methyl-hexadecanoyl, anteiso-C17) + 0.0085871 Phosphatidylglycerol (15-methyl-hexadecanoyl, iso-C17) + 0.17619 L-phenylalanine + 0.0079397 Protoheme + 0.16103 L-proline + Protein biosynthesis + 0.0079397 Putrescine + 0.0079397 Pyridoxal 5-phosphate + 0.0079397 Ubiquinone-8 + 0.0079397 Riboflavin + RNA transcription + 0.21675 L-serine + 0.0079397 Siroheme + 0.0079397 sulfate + 0.0079397 Spermidine + 0.0018061 Stearoyllipoteichoic acid (n=24), linked, unsubstituted + 0.0018061 Stearoyllipoteichoic acid (n=24), linked, N-acetyl-D-glucosamine + 0.0018061 Stearoyllipoteichoic acid (n=24), linked, D-alanine substituted + 0.0018061 Stearoyllipoteichoic acid (n=24), linked, glucose substituted + 0.0018061 minor teichoic acid (acetylgalactosamine glucose phosphate, n=30) + 0.001806 teichuronic acid (GlcA + GalNac, 45 repeating unit) + 0.0079397 5,6,7,8-Tetrahydrofolate + 0.0079397 Thiamine diphosphate + 0.18684 L-threonine + 0.054496 L-tryptophan + 0.11104 L-tyrosine + 0.0018061 Undecaprenyl diphosphate + 0.001806 UDP-D-glucuronate + 0.028225 UTP + 0.30772 L-valine + 0.0079397 Zinc => 0.0072242 Peptidoglycan polymer (n-1 subunits) + 41.257 ADP + 0.0079397 apoprotein + Produced biomass + 0.0079397 Cobinamide + 0.0079397 5,6-Dimethylbenzimidazole + 45.354 H2O + 41.2491 phosphate + 0.1849 Diphosphate  (cytosol)

10. Nitrate reductase (Menaquinol-8), EC 1.7.99.4
   2 H+ [cytosol] + Menaquinol 8 [cytosol] + Nitrate [cytosol] => H2O [cytosol] + 2 H+ [extracellular space] + Menaquinone 8 [cytosol] + Nitrite [cytosol]
   Genes: 904772.3.1115_3.peg or 904772.3.1116_4.peg or 904772.3.1117_2.peg or 904772.3.1118_1.peg

11. Trimethylamine N-oxide reductase (menaquinol 8), EC 1.6.6.9
   H+ + Menaquinol 8 + Trimethylamine N-oxide => H2O + Menaquinone 8 + trimethylamine  (cytosol)

12. NADH dehydrogenase (demethylmenaquinone-8 & 0 protons), EC 1.6.5.3
   2-Demethylmenaquinone 8 + H+ + NADH => 2-Demethylmenaquinol 8 + NAD+  (cytosol)
   Genes: (SA21342_RS08060 or SA21342_RS08075) or SA21342_RS09050

13. Trimethylamine N-oxide reductase (demethylmenaquinol 8), EC 1.6.6.9
   2-Demethylmenaquinol 8 + H+ + Trimethylamine N-oxide => 2-Demethylmenaquinone 8 + H2O + trimethylamine  (cytosol)

Genes: SA21342_RS12940, SA21342_RS12935, SA21342_RS12945, SA21342_RS12955, SA21342_RS12950, 904772.3.1847_10.peg, 904772.3.1848_9.peg, 904772.3.1849_11.peg, 904772.3.1850_12.peg, 904772.3.2501.peg, 904772.3.2502.peg, SA21342_RS16860, SA21342_RS08060, SA21342_RS08075, SA21342_RS09050, 904772.3.1115_3.peg, 904772.3.1116_4.peg, 904772.3.1117_2.peg, 904772.3.1118_1.peg